A KEGG organism pathway
Organism: Methanothermobacter sp. MT-2 (Prokaryotes > Archaea > Methanobacteriota > Methanothermobacter)
Derived from the reference map by orthology, which does not show that the pathway is active here.

Reaction sequence 1
(1) Acetyl-CoA => Pyruvate. 2 Reduced ferredoxin + Acetyl-CoA + CO2 + 2 H+ <=> 2 Oxidized ferredoxin + Pyruvate + CoA (R01196, EC 1.2.7.1, 1.2.7.11). Catalysed by pyruvate ferredoxin oxidoreductase alpha subunit: METMT2_1547; pyruvate ferredoxin oxidoreductase beta subunit: METMT2_1548; pyruvate ferredoxin oxidoreductase delta subunit: METMT2_1546; pyruvate ferredoxin oxidoreductase gamma subunit: METMT2_1545; 2-oxoglutarate/2-oxoacid ferredoxin oxidoreductase subunit alpha: METMT2_1059; 2-oxoglutarate/2-oxoacid ferredoxin oxidoreductase subunit beta: METMT2_1060.
(2) Pyruvate => Oxaloacetate. ATP + Pyruvate + HCO3- <=> ADP + Orthophosphate + Oxaloacetate (R00344, EC 6.4.1.1). Catalysed by pyruvate carboxylase subunit A: METMT2_0248; pyruvate carboxylase subunit B: METMT2_1127.
(3) Oxaloacetate => (S)-Malate. (S)-Malate + NAD+ <=> Oxaloacetate + NADH + H+ (R00342, EC 1.1.1.37). Catalysed by malate dehydrogenase: METMT2_0653.
(4) (S)-Malate <=> Fumarate. (S)-Malate <=> Fumarate + H2O (R01082, EC 4.2.1.2). Catalysed by fumarate hydratase subunit alpha: METMT2_0981, METMT2_1551; fumarate hydratase subunit beta: METMT2_0242, METMT2_1135.
(5) Fumarate <=> Succinate. Fumarate + Coenzyme M + Coenzyme B <=> Succinate + Coenzyme M 7-mercaptoheptanoylthreonine-phosphate heterodisulfide (R10660, EC 1.3.4.1). Catalysed by fumarate reductase (CoM/CoB) subunit A: METMT2_1345; fumarate reductase (CoM/CoB) subunit B: METMT2_0107.
(6) Succinate => Succinyl-CoA. ATP + Succinate + CoA <=> ADP + Orthophosphate + Succinyl-CoA (R00405, EC 6.2.1.5). Catalysed by succinyl-CoA synthetase alpha subunit: METMT2_0840; succinyl-CoA synthetase beta subunit: METMT2_1062.
(7) Succinyl-CoA => 2-Oxoglutarate. 2 Reduced ferredoxin + Succinyl-CoA + CO2 + 2 H+ <=> 2 Oxidized ferredoxin + 2-Oxoglutarate + CoA (R01197, EC 1.2.7.11, 1.2.7.3). Catalysed by 2-oxoglutarate/2-oxoacid ferredoxin oxidoreductase subunit alpha: METMT2_1059; 2-oxoglutarate/2-oxoacid ferredoxin oxidoreductase subunit beta: METMT2_1060; 2-oxoglutarate ferredoxin oxidoreductase subunit delta: METMT2_1058; 2-oxoglutarate ferredoxin oxidoreductase subunit gamma: METMT2_1061.

Reaction sequence 2 (genes listed for only part of it)
(1) Acetyl-CoA => Pyruvate. Reaction R01196 (METMT2_1547, METMT2_1548, METMT2_1546, METMT2_1545, METMT2_1059, METMT2_1060), as in step 1 of reaction sequence 1.
(2) Pyruvate => Phosphoenolpyruvate. ATP + Pyruvate + H2O <=> AMP + Phosphoenolpyruvate + Orthophosphate (R00199, EC 2.7.9.2). Catalysed by pyruvate, water dikinase: METMT2_0509, METMT2_1137.
(3) Phosphoenolpyruvate => Oxaloacetate. Orthophosphate + Oxaloacetate <=> H2O + Phosphoenolpyruvate + CO2 (R00345, EC 4.1.1.31). Catalysed by phosphoenolpyruvate carboxylase: METMT2_0997.
Alternative to steps 2-3: Pyruvate => Oxaloacetate. Reaction R00344 (METMT2_0248, METMT2_1127), as in step 2 of reaction sequence 1.
(4) Oxaloacetate => (S)-Malate. Reaction R00342 (METMT2_0653), as in step 3 of reaction sequence 1.
(5) (S)-Malate <=> Fumarate. Reaction R01082 (METMT2_0981, METMT2_1551, METMT2_0242, METMT2_1135), as in step 4 of reaction sequence 1.
(6) Fumarate <=> Succinate. Reaction R02164 or R00402. No gene is listed for this step.
(7) Succinate => Succinyl-CoA. Reaction R00405 (METMT2_0840, METMT2_1062), as in step 6 of reaction sequence 1.
(8) Succinyl-CoA => 2-Oxoglutarate. Reaction R01197 (METMT2_1059, METMT2_1060, METMT2_1058, METMT2_1061), as in step 7 of reaction sequence 1.
(9) 2-Oxoglutarate => Isocitrate. Reaction R00267. No gene is listed for this step.
(10) Isocitrate => cis-Aconitate. Reaction R01900. No gene is listed for this step.
(11) cis-Aconitate => Citrate. Reaction R01325. No gene is listed for this step.
(12) Citrate => (3S)-Citryl-CoA. Reaction R01322. No gene is listed for this step.
(13) (3S)-Citryl-CoA => Oxaloacetate + Acetyl-CoA. Reaction R00354. No gene is listed for this step.

Further reactions
Acetoacetyl-CoA => Acetyl-CoA. 2 Acetyl-CoA <=> CoA + Acetoacetyl-CoA (R00238, EC 2.3.1.9). Catalysed by acetyl-CoA C-acetyltransferase: METMT2_0860.
CO2 => CO. CO + H2O + 2 Oxidized ferredoxin <=> CO2 + 2 Reduced ferredoxin + 2 H+ (R07157, EC 1.2.7.4). Catalysed by anaerobic carbon-monoxide dehydrogenase iron sulfur subunit: METMT2_1549, METMT2_1550.
CO2 => Formate. Formate + NADP+ <=> CO2 + NADPH + H+ (R00134, EC 1.17.1.10). Catalysed by formate dehydrogenase (NADP+) alpha subunit: METMT2_0015.
Acetate => Acetyl-CoA. ATP + Acetate + CoA <=> AMP + Diphosphate + Acetyl-CoA (R00235, EC 6.2.1.1). Catalysed by acetyl-CoA synthetase: METMT2_0128, METMT2_0340, METMT2_0662.

Compounds on the reference map, across all species
CO2; Pyruvate; Acetyl-CoA; 2-Oxoglutarate; Acetate; Oxaloacetate; Succinate; Glyoxylate; Formate; Phosphoenolpyruvate; Malonyl-CoA; Succinyl-CoA; Propanoyl-CoA; Tetrahydrofolate; Fumarate; 5,10-Methylenetetrahydrofolate; (S)-Malate; Citrate; 3-Oxopropanoate; Acetyl phosphate; Succinate semialdehyde; 10-Formyltetrahydrofolate; CO; HCO3-; Isocitrate; Acetoacetyl-CoA; cis-Aconitate; 5-Methyltetrahydrofolate; 5,10-Methenyltetrahydrofolate; (3S)-Citryl-CoA; (S)-Methylmalonyl-CoA; Crotonoyl-CoA; Propenoyl-CoA; 4-Hydroxybutanoic acid; (3S)-Citramalyl-CoA; 3-Hydroxypropanoate; (S)-3-Hydroxybutanoyl-CoA; (R)-Methylmalonyl-CoA; L-Malyl-CoA; 3-Hydroxypropionyl-CoA; L-erythro-3-Methylmalyl-CoA; 2-Methylfumaryl-CoA; 4-Hydroxybutyryl-CoA; 3-Methylfumaryl-CoA

The pathway described above: Carbon fixation pathways in prokaryotes - Methanothermobacter sp. MT-2
KEGG pathway metz00720
Class: Metabolism > Energy metabolism

Carbon fixation is an important pathway for autotrophs living in various environments. Plants and cyanobacteria fix CO2 as organic compounds using solar energy mainly by the reductive pentose phosphate cycle (also called Calvin cycle, Calvin-Benson cycle, or Calvin-Benson-Bassham cycle). There are, at least, five additional carbon fixation pathways known to exist in autotrophic bacteria and archaea, which differ in reducing compounds, energy source, and oxygen sensitivity of enzymes. (i) The reductive citric acid cycle (Arnon-Buchanan cycle) is found in microaerophiles and anaerobes, such as green sulfur bacteria. In one complete turn of this cycle, four molecules of CO2 are fixed by the enzymes that are sensitive to oxygen, resulting in the production of one molecule of oxaloacetate, which is itself an intermediate of the cycle. (ii) The reductive acetyl-CoA pathway (Wood-Ljungdahl pathway) is found in strictly anaerobic bacteria and archaea (Proteobacteria, Planctomycetes, Spirochaetes, and Euryarchaeota), some of which are methane-forming. A bifunctional enzyme, carbon monoxide dehydrogenase/acetyl-CoA synthase, catalyzes the reactions from CO2 to CO and from CO2 to a methyl group, and then to generate acetyl-CoA. (iii) The 3-hydroxypropionate bicycle is found in some green non-sulphur bacteria of the family Chloroflexaceae. In one complete turn of this bicycle, three molecules of bicarbonate are converted into one molecule of pyruvate. In addition, this bicycle provides the secondary benefit of useful intermediates for biosynthesis: acetyl-CoA, glyoxylate, and succinyl-CoA. (iv) The hydroxypropionate-hydroxybutyrate cycle is found in aerobic Crenarchaeota, Acidianus, Metallosphaera, and Sulfolobales. Some of the intermediates and the carboxylation reactions are the same as in the 3-hydroxypropionate bicycle. One complete turn of this cycle generates two molecules of acetyl-CoA, one of which is reutilized in the the cycle and the other is removed for cell material biosynthesis. (v) The dicarboxylate-hydroxybutyrate cycle was named after its intermediates: succinate (a kind of dicarboxylate) and hydroxybutyrate. This cycle has been found only in Ignicoccus hospitals, a strictly anaerobic hyperthermophilic archaea. Recent genome study suggests that this cycle may exist in Desulfurococcales (to which Ignicoccus belongs) and Thermoproteales (a taxon close to the origin of archaea). The first half of the cycle, from acetyl-CoA to succinate-CoA, corresponds to the reductive citric acid cycle and the latter half of the cycle, from succinate-CoA to two molecules of acetyl-CoA, corresponds to the hydroxypropionate-hydroxybutyrate cycle.

Modules complete in this genome
Incomplete reductive citrate cycle, acetyl-CoA => oxoglutarate (M00620)

Related pathways
Carbon fixation by Calvin cycle
